AGORA2 Streptococcus agalactiae MRI Z1 038: O-glycan degradation
Organism: Streptococcus agalactiae MRI Z1 038
4 reactions and 1 gene.

1. GD1b synthase
   CMP-N-acetyl-beta-neuraminate(2-) + ganglioside GM1 ⇌ CMP + GD1b + proton  (cytosol)
   Genes: SAG0145_RS217715

2. GD2 synthase
   N-Acetyl-D-galactosaminyl-1,4-beta-N-acetylneuraminyl-2,3-alpha-D- galactosyl-1,4-beta-D-glucosylceramide + CMP-N-acetyl-beta-neuraminate(2-) ⇌ CMP + GD2 + proton  (cytosol)
   Genes: SAG0145_RS217715

3. GQ1 synthase
   CMP-N-acetyl-beta-neuraminate(2-) + GT1a ⇌ CMP + GQ1 + proton  (cytosol)
   Genes: SAG0145_RS217715

4. GT1b synthase
   CMP-N-acetyl-beta-neuraminate(2-) + N-acetylneuraminosyl-D-galactosyl-N-acetyl-D-galactosaminyl-(N-acetylneuraminosyl)-D-galactosyl-D-glucosylceramide dianion ⇌ CMP + GT1b + proton  (cytosol)
   Genes: SAG0145_RS217715